One subsystem of AGORA2 Bacteroides vulgatus ERR1022358, a genome-scale metabolic model of Bacteroides vulgatus ERR1022358, version 2.01: 9 reactions and 8 genes.

1. DCMP Deaminase, EC 3.5.4.12
   dCMP + H2O + H+ ⇌ dUMP + Ammonium  (cytosol)
   Genes: ERR1022358.contigs.RAST.CDS.323
   Rhea 22927; KEGG R01663; MetaNetX MNXR97185

2. 5-Nucleotidase (dUMP), EC 3.1.3.5, 3.1.3.89
   dUMP + H2O → Deoxyuridine + phosphate  (cytosol)
   Genes: (ERR1022358.contigs.RAST.CDS.3115 or ERR1022358.contigs.RAST.CDS.1317 or ERR1022358.contigs.RAST.CDS.3116 or ERR1022358.contigs.RAST.CDS.1771) or ERR1022358.contigs.RAST.CDS.2620
   Rhea 29358; KEGG R02102; MetaNetX MNXR102028

3. DUTP Diphosphatase, EC 3.6.1.-, 3.6.1.23, 3.6.1.9
   dUTP + H2O → dUMP + H+ + Diphosphate  (cytosol)
   Genes: ERR1022358.contigs.RAST.CDS.694
   Rhea 10251; KEGG R02100; MetaNetX MNXR97822

4. 5-Nucleotidase (UMP), EC 3.1.3.5
   H2O + UMP → phosphate + Uridine  (cytosol)
   Genes: ERR1022358.contigs.RAST.CDS.1771 or ERR1022358.contigs.RAST.CDS.3115 or ERR1022358.contigs.RAST.CDS.1317 or ERR1022358.contigs.RAST.CDS.3116
   Rhea 29362; KEGG R00963; MetaNetX MNXR102032

5. 5-Nucleotidase (dCMP), EC 3.1.3.5, 3.1.3.89
   dCMP + H2O → Deoxycytidine + phosphate  (cytosol)
   Genes: ERR1022358.contigs.RAST.CDS.3116 or ERR1022358.contigs.RAST.CDS.1317 or ERR1022358.contigs.RAST.CDS.3115 or ERR1022358.contigs.RAST.CDS.1771
   Rhea 29366; KEGG R01664; MetaNetX MNXR102033

6. Deoxycytidine Deaminase, EC 3.5.4.5
   Deoxycytidine + H2O + H+ → Deoxyuridine + Ammonium  (cytosol)
   Genes: ERR1022358.contigs.RAST.CDS.2895
   Rhea 13436; KEGG R02485; MetaNetX MNXR97207

7. 5-Nucleotidase (CMP), EC 3.1.3.5, 3.1.3.91
   CMP + H2O → Cytidine + phosphate  (cytosol)
   Genes: ERR1022358.contigs.RAST.CDS.1771 or ERR1022358.contigs.RAST.CDS.3115 or ERR1022358.contigs.RAST.CDS.1317 or ERR1022358.contigs.RAST.CDS.3116
   Rhea 29370; KEGG R00511; MetaNetX MNXR102034

8. Cytidine Deaminase, EC 3.5.4.5
   Cytidine + H2O + H+ → Ammonium + Uridine  (cytosol)
   Genes: ERR1022358.contigs.RAST.CDS.2895
   Rhea 16072; KEGG R01878; MetaNetX MNXR97039

9. 5-Nucleotidase (dTMP), EC 3.1.3.35, 3.1.3.5, 3.1.3.89
   dTMP + H2O → phosphate + Thymidine  (cytosol)
   Genes: ERR1022358.contigs.RAST.CDS.1771 or ERR1022358.contigs.RAST.CDS.3116 or ERR1022358.contigs.RAST.CDS.3115 or ERR1022358.contigs.RAST.CDS.1317
   Rhea 11083; KEGG R01569; MetaNetX MNXR102035

Genes: ERR1022358.contigs.RAST.CDS.2895, ERR1022358.contigs.RAST.CDS.323, ERR1022358.contigs.RAST.CDS.694, ERR1022358.contigs.RAST.CDS.3115, ERR1022358.contigs.RAST.CDS.1317, ERR1022358.contigs.RAST.CDS.3116, ERR1022358.contigs.RAST.CDS.1771, ERR1022358.contigs.RAST.CDS.2620

Subsystem: Pyrimidine catabolism